One subsystem of 1302.322 (emmamglass/ProbioticsAndWomensHealth), a genome-scale metabolic model of Streptococcus gordonii: 4 reactions and 4 genes.
The model file names no subsystems; reactions are grouped by the subsystem or pathway that their identifiers have in BiGG, VMH, KEGG or MetaCyc, so a group may be only a fragment of its pathway.
Identifiers like pam:PANA_1376 are KEGG genes, often of other species, which seem to stand in for this genome's matching genes.

- Alkanesulfonate + O2 + FMNH2 ⇌ Sulfite + RCHO + H2O + FMN in the cytosol. alkanesulfonate, reduced-FMN:oxygen oxidoreductase (EC 1.14.14.5), encoded by pam:PANA_1376.
- HCN + H2S2O3 ⇌ Thiocyanate + H+ + Sulfite in the cytosol. thiosulfate:cyanide sulfurtranserase (EC 2.8.1.1), encoded by frc:KX01_414.
- H2O + 3-phosphoadenylylsulfate → Phosphate + APS in the cytosol. 3'-Phospho-5'-Adenylyl Sulfate 3'-Phosphohydrolase (EC 3.1.3.7), encoded by sgo:SGO_0849 or roc:HF520_08895.
- H2O + Homocysteine → NH3 + H+ + 2-Oxobutyrate + H2S in the cytosol. L-Homocysteine Hydrogen-Sulfide-Lyase (Deaminating; 2-Oxobutanoate-Forming) (EC 4.4.1.2), no gene assigned.

Genes: pam:PANA_1376, sgo:SGO_0849, roc:HF520_08895, frc:KX01_414

Subsystem: Sulfur metabolism